Path2Models BMID000000140809: Taurine and hypotaurine metabolism
Organism: Rickettsia prowazekii str. RpGvF24
3 reactions and 4 genes.
The model assigns no subsystems; reactions are grouped by the KEGG pathway of their KEGG reaction, so a group may be only a fragment of its pathway. Arrows are two-way because the pipeline did not curate directions.

reaction | equation | compartment | EC | gene rule | PMID
MNXR32818_i: L-glutamate:NAD+ oxidoreductase (deaminating) | H2O + NAD(+) + L-glutamate <=> H(+) + NADH(2-) + NH4(+) + 2-oxoglutarate | intracellular | 1.4.1.2, 1.4.1.3, 1.4.1.4 | MA7_03670 or MA7_00435 | -
MNXR4502_i: acetyl-CoA:phosphate acetyltransferase | CoA + acetyl phosphate(2-) <=> acetyl-CoA(4-) + phosphate | intracellular | 2.3.1.8 | MA7_00525 | -
MNXR390_i: ATP:acetate phosphotransferase | acetyl phosphate(2-) + ADP <=> acetate + ATP | intracellular | 2.7.2.1, 2.7.2.15 | MA7_00530 | -